One subsystem of Path2Models BMID000000142029, a genome-scale metabolic model of Shewanella baltica (strain OS678): 1 reaction and 1 gene.
The model assigns no subsystems; reactions are grouped by the KEGG pathway of their KEGG reaction, so a group may be only a fragment of its pathway. Arrows are two-way because the pipeline did not curate directions.

1. Phosphonoacetate phosphonohydrolase, EC 3.11.1.2
   H2O + hydrogen phosphonatoacetate(2-) ⇌ H(+) + acetate + phosphate  (intracellular)
   Genes: SBAL678_RS30605

Subsystem: Phosphonate and phosphinate metabolism